Glycolysis / Gluconeogenesis in Chlorobaculum tepidum TLS
Subsystem of KBase model GCF_000006985.1, a genome-scale metabolic model of Chlorobaculum tepidum TLS. It holds 16 reactions and 17 genes.
The model file names no subsystems; reactions are grouped by the subsystem or pathway that their identifiers have in BiGG, VMH, KEGG or MetaCyc, so a group may be only a fragment of its pathway.

- NAD + Phosphate + Glyceraldehyde3-phosphate ⇌ NADH + H+ + 1,3-Bisphospho-D-glycerate in the cytosol. D-Glyceraldehyde-3-phosphate:NAD+ oxidoreductase(phosphorylating) (EC 1.2.1.12, 1.2.1.59), encoded by CT1480.
- ATP + 3-Phosphoglycerate ⇌ ADP + 1,3-Bisphospho-D-glycerate in the cytosol. ATP:3-phospho-D-glycerate 1-phosphotransferase (EC 2.7.2.3), encoded by CT2222.
- H2O + 1,3-Bisphospho-D-glycerate → Phosphate + H+ + 3-Phosphoglycerate in the cytosol. 3-Phospho-D-glyceroyl phosphate phosphohydrolase (EC 3.6.1.7), encoded by CT0126.
- 2-Phospho-D-glycerate ⇌ 3-Phosphoglycerate in the cytosol. 2-Phospho-D-glycerate 2,3-phosphomutase (EC 5.4.2.1, 5.4.2.11, 5.4.2.12), encoded by CT0399.
- Oxaloacetate + GTP → CO2 + GDP + Phosphoenolpyruvate in the cytosol. GTP:oxaloacetate carboxy-lyase (adding GTP;phosphoenolpyruvate-forming) (EC 4.1.1.32), encoded by CT2232.
- 2-Phospho-D-glycerate ⇌ H2O + Phosphoenolpyruvate in the cytosol. 2-phospho-D-glycerate hydro-lyase (phosphoenolpyruvate-forming) (EC 4.2.1.11), encoded by CT0145 and CT1962.
- Glyceraldehyde3-phosphate ⇌ Glycerone-phosphate in the cytosol. D-glyceraldehyde-3-phosphate aldose-ketose-isomerase (EC 5.3.1.1), encoded by CT1444.
- ADPglucose + glycogen(n-1) ⇌ ADP + Glycogen in the cytosol. glycogen synthase (ADPGlc) (EC 2.4.1.21), encoded by CT2012.
- ATP + beta-D-Glucose ⇌ ADP + H+ + beta-D-Glucose 6-phosphate in the cytosol. ATP:beta-D-glucose 6-phosphotransferase (EC 2.7.1.1, 2.7.1.2), encoded by CT2007.
- beta-D-Glucose 6-phosphate ⇌ D-fructose-6-phosphate in the cytosol. beta-D-Glucose 6-phosphate ketol-isomerase (EC 5.3.1.9), encoded by CT0988.
- D-glucose-6-phosphate ⇌ beta-D-Glucose 6-phosphate in the cytosol. alpha-D-Glucose 6-phosphate ketol-isomerase (EC 5.1.3.15, 5.3.1.9), encoded by CT0988.
- NAD + Ethanol ⇌ NADH + H+ + Acetaldehyde in the cytosol. Ethanol:NAD+ oxidoreductase (EC 1.1.1.1, 1.1.1.71), encoded by CT1152.
- H2O + NAD + Acetaldehyde → NADH + Acetate + 2 H+ in the cytosol. Acetaldehyde:NAD+ oxidoreductase (EC 1.2.1.3, 1.2.1.5), encoded by CT1886.
- ATP + CoA + Acetate ⇌ PPi + AMP + Acetyl-CoA + H+ in the cytosol. Acetate:CoA ligase (AMP-forming) (EC 6.2.1.1), encoded by CT1652.
- Pyruvate + TPP + H+ → CO2 + 2-Hydroxyethyl-ThPP in the cytosol. pyruvate:thiamin diphosphate acetaldehydetransferase (decarboxylating) (EC 1.2.4.1, 2.2.1.6, 4.1.1.1), encoded by CT0618 and CT0617.
- Glucose-1-phosphate ⇌ D-glucose-6-phosphate in the cytosol. alpha-D-Glucose 1-phosphate 1,6-phosphomutase (EC 5.4.2.2, 5.4.2.5), encoded by CT0279.

Genes: CT1480, CT1886, CT2232, CT0988, CT1444, CT2012, CT2007, CT2222, CT0399, CT0126, CT1152, CT0618, CT0617, CT0145, CT1962, CT1652, CT0279